Fatty acid biosynthesis in Mycobacterium avium subsp. hominissuis
Subsystem of 439334.678 (emmamglass/ProbioticsAndWomensHealth), a genome-scale metabolic model of Mycobacterium avium subsp. hominissuis. It holds 44 reactions and 86 genes.
The model file names no subsystems; reactions are grouped by the subsystem or pathway that their identifiers have in BiGG, VMH, KEGG or MetaCyc, so a group may be only a fragment of its pathway.
The model names genes by KEGG entries, such as nno:NONO_c38320. These are probably homologs, not this organism's own genes.

1. Acyl-Coenzyme A Ligase, EC 6.2.1.3
   Palmitate + ATP + CoA -> PPi + AMP + Palmitoyl-CoA + H+  (cytosol)
   Genes: nno:NONO_c38320 or aoi:AORI_6599 or mao:MAP4_2591 or mpa:MAP_3601 or vei:Veis_1683 or mmi:MMAR_1948 or cai:Caci_4379 or bih:BIP78_0260 or ssal:SPISAL_07315 or tpx:Turpa_1548 or mav:MAV_4950 or bxe:Bxe_C0867 or anx:ACH33_13190 or bmet:BMMGA3_02465 or mpa:MAP_3649 or fre:Franean1_2941 or mlp:MLM_2379 or bxe:Bxe_A2746 or halm:FCF25_08255 or svt:SVTN_28845 or mgi:Mflv_0027 or bfz:BAU07_12970 or sro:Sros_1465 or css:Cst_c16740 or mav:MAV_2307 or pset:THL1_3625 or pdr:H681_12310 or mpa:MAP_0680 or myo:OEM_14450 or tsm:ASU32_10030

2. [Acyl-Carrier-Protein] Acetyltransferase
   CoA + H+ + hexadecanoyl-acp <-> Palmitoyl-CoA + ACP  (cytosol)

3. 3-oxo-hexanoyl-[acyl-carrier protein] synthase, EC 2.3.1.179, 2.3.1.180, 2.3.1.41
   Butyryl-ACP + Malonyl-acyl-carrierprotein- <-> ACP + CO2 + 3-Oxohexanoyl-[acp]  (cytosol)
   Genes: salj:SMD11_1654 or mtj:J112_20430 or mav:MAV_1650 or msm:MSMEG_1204 or mcb:Mycch_1960 or cdx:CDES_11295

4. 3-Hydroxyhexanoyl-[Acyl-Carrier Protein] Reductase, EC 1.1.1.100, 2.3.1.85, 2.3.1.86
   D-3-Hydroxyhexanoyl-[acp] + NADP <-> 3-Oxohexanoyl-[acp] + NADPH  (cytosol)
   Genes: mgi:Mflv_2071 or mpa:MAP_0709 or mav:MAV_2709 or brw:GOP56_10450 or pel:SAR11G3_00933 or ndk:I601_0570 or mav:MAV_1587 or cceu:CBR64_17105 or sacg:FDZ84_06455 or sma:SAVERM_2370 or mav:MAV_5255 or amd:AMED_4941 or mav:MAV_4916 or mkr:MKOR_27400 or splb:SFPGR_11730 or mav:MAV_1650 or pko:PKOR_18575 or mavi:RC58_11765 or mmes:MMSR116_13455 or mno:Mnod_3437 or mav:MAV_4175 or mpa:MAP_0508 or sma:SAVERM_7259 or hyh:D3Y59_07045 or pcz:PCL1606_04840 or nno:NONO_c23190 or mav:MAV_3027 or drc:G0Q07_19920 or cthm:CFE_0983 or psyh:D0S48_15960 or mpa:MAP_0603 or mkn:MKAN_15770 or dwd:DSCW_59070 or bja:bll1230 or rer:RER_51740 or hqi:H9L05_06265 or rrd:RradSPS_2980 or stre:GZL_p00222 or nsl:BOX37_11555 or cdx:CDES_11295 or mav:MAV_1572

5. 3-oxoacyl-[acyl-carrier-protein] synthase, EC 2.3.1.179, 2.3.1.180, 2.3.1.41
   Myristoyl-ACP + Malonyl-acyl-carrierprotein- <-> CO2 + 3-oxohexadecanoyl-acp + ACP  (cytosol)
   Genes: salj:SMD11_1654 or mtj:J112_20430 or mav:MAV_1650 or msm:MSMEG_1204 or mcb:Mycch_1960 or cdx:CDES_11295

6. (3R)-3-Hydroxypalmitoyl-[acyl-carrier-protein]:NADP+ oxidoreductase, EC 1.1.1.100, 2.3.1.85, 2.3.1.86
   R-3-hydroxypalmitoyl-acyl-carrierprotein- + NADP + 2 H+ <-> 3-oxohexadecanoyl-acp + NADPH  (cytosol)
   Genes: mgi:Mflv_2071 or mpa:MAP_0709 or mav:MAV_2709 or brw:GOP56_10450 or pel:SAR11G3_00933 or ndk:I601_0570 or mav:MAV_1587 or cceu:CBR64_17105 or sacg:FDZ84_06455 or sma:SAVERM_2370 or mav:MAV_5255 or amd:AMED_4941 or mav:MAV_4916 or mkr:MKOR_27400 or splb:SFPGR_11730 or mav:MAV_1650 or pko:PKOR_18575 or mavi:RC58_11765 or mmes:MMSR116_13455 or mno:Mnod_3437 or mav:MAV_4175 or mpa:MAP_0508 or sma:SAVERM_7259 or hyh:D3Y59_07045 or pcz:PCL1606_04840 or nno:NONO_c23190 or mav:MAV_3027 or drc:G0Q07_19920 or cthm:CFE_0983 or psyh:D0S48_15960 or mpa:MAP_0603 or mkn:MKAN_15770 or dwd:DSCW_59070 or bja:bll1230 or rer:RER_51740 or hqi:H9L05_06265 or rrd:RradSPS_2980 or stre:GZL_p00222 or nsl:BOX37_11555 or cdx:CDES_11295 or mav:MAV_1572

7. 3-oxo-decanoyl-[acyl-carrier protein] synthase, EC 2.3.1.179, 2.3.1.180, 2.3.1.41
   Octanoyl-ACP + Malonyl-acyl-carrierprotein- <-> CO2 + 3-oxodecanoyl-acp + ACP  (cytosol)
   Genes: salj:SMD11_1654 or mtj:J112_20430 or mav:MAV_1650 or msm:MSMEG_1204 or mcb:Mycch_1960 or cdx:CDES_11295

8. (3R)-3-Hydroxydecanoyl-[acyl-carrier-protein]:NADP+ oxidoreductase, EC 1.1.1.100, 2.3.1.85, 2.3.1.86
   (R)-3-Hydroxydecanoyl-[acyl-carrier protein] + NADP <-> 3-oxodecanoyl-acp + NADPH + H+  (cytosol)
   Genes: mgi:Mflv_2071 or mpa:MAP_0709 or mav:MAV_2709 or brw:GOP56_10450 or pel:SAR11G3_00933 or ndk:I601_0570 or mav:MAV_1587 or cceu:CBR64_17105 or sacg:FDZ84_06455 or sma:SAVERM_2370 or mav:MAV_5255 or amd:AMED_4941 or mav:MAV_4916 or mkr:MKOR_27400 or splb:SFPGR_11730 or mav:MAV_1650 or pko:PKOR_18575 or mavi:RC58_11765 or mmes:MMSR116_13455 or mno:Mnod_3437 or mav:MAV_4175 or mpa:MAP_0508 or sma:SAVERM_7259 or hyh:D3Y59_07045 or pcz:PCL1606_04840 or nno:NONO_c23190 or mav:MAV_3027 or drc:G0Q07_19920 or cthm:CFE_0983 or psyh:D0S48_15960 or mpa:MAP_0603 or mkn:MKAN_15770 or dwd:DSCW_59070 or bja:bll1230 or rer:RER_51740 or hqi:H9L05_06265 or rrd:RradSPS_2980 or stre:GZL_p00222 or nsl:BOX37_11555 or cdx:CDES_11295 or mav:MAV_1572

9. Beta-Ketoacyl-Acp Synthetase, EC 2.3.1.179, 2.3.1.180, 2.3.1.41
   Dodecanoyl-ACP + Malonyl-acyl-carrierprotein- <-> CO2 + 3-oxotetradecanoyl-acp + ACP  (cytosol)
   Genes: salj:SMD11_1654 or mtj:J112_20430 or mav:MAV_1650 or msm:MSMEG_1204 or mcb:Mycch_1960 or cdx:CDES_11295

10. 3-Oxo-Meristoyl-[Acyl-Carrier Protein] Reductase, EC 1.1.1.100, 2.3.1.85, 2.3.1.86
   HMA + NADP <-> 3-oxotetradecanoyl-acp + NADPH  (cytosol)
   Genes: mgi:Mflv_2071 or mpa:MAP_0709 or mav:MAV_2709 or brw:GOP56_10450 or pel:SAR11G3_00933 or ndk:I601_0570 or mav:MAV_1587 or cceu:CBR64_17105 or sacg:FDZ84_06455 or sma:SAVERM_2370 or mav:MAV_5255 or amd:AMED_4941 or mav:MAV_4916 or mkr:MKOR_27400 or splb:SFPGR_11730 or mav:MAV_1650 or pko:PKOR_18575 or mavi:RC58_11765 or mmes:MMSR116_13455 or mno:Mnod_3437 or mav:MAV_4175 or mpa:MAP_0508 or sma:SAVERM_7259 or hyh:D3Y59_07045 or pcz:PCL1606_04840 or nno:NONO_c23190 or mav:MAV_3027 or drc:G0Q07_19920 or cthm:CFE_0983 or psyh:D0S48_15960 or mpa:MAP_0603 or mkn:MKAN_15770 or dwd:DSCW_59070 or bja:bll1230 or rer:RER_51740 or hqi:H9L05_06265 or rrd:RradSPS_2980 or stre:GZL_p00222 or nsl:BOX37_11555 or cdx:CDES_11295 or mav:MAV_1572

11. 3-oxo-octanoyl-[acyl-carrier protein] synthase, EC 2.3.1.179, 2.3.1.180, 2.3.1.41
   Hexanoyl-ACP + H+ + Malonyl-acyl-carrierprotein- <-> CO2 + 3-oxooctanoyl-acp + ACP  (cytosol)
   Genes: salj:SMD11_1654 or mtj:J112_20430 or mav:MAV_1650 or msm:MSMEG_1204 or mcb:Mycch_1960 or cdx:CDES_11295

12. (3R)-3-Hydroxyoctanoyl-[acyl-carrier-protein]:NADP+ oxidoreductase, EC 1.1.1.100, 2.3.1.85, 2.3.1.86
   (R)-3-Hydroxyoctanoyl-[acyl-carrier protein] + NADP <-> 3-oxooctanoyl-acp + NADPH + H+  (cytosol)
   Genes: mgi:Mflv_2071 or mpa:MAP_0709 or mav:MAV_2709 or brw:GOP56_10450 or pel:SAR11G3_00933 or ndk:I601_0570 or mav:MAV_1587 or cceu:CBR64_17105 or sacg:FDZ84_06455 or sma:SAVERM_2370 or mav:MAV_5255 or amd:AMED_4941 or mav:MAV_4916 or mkr:MKOR_27400 or splb:SFPGR_11730 or mav:MAV_1650 or pko:PKOR_18575 or mavi:RC58_11765 or mmes:MMSR116_13455 or mno:Mnod_3437 or mav:MAV_4175 or mpa:MAP_0508 or sma:SAVERM_7259 or hyh:D3Y59_07045 or pcz:PCL1606_04840 or nno:NONO_c23190 or mav:MAV_3027 or drc:G0Q07_19920 or cthm:CFE_0983 or psyh:D0S48_15960 or mpa:MAP_0603 or mkn:MKAN_15770 or dwd:DSCW_59070 or bja:bll1230 or rer:RER_51740 or hqi:H9L05_06265 or rrd:RradSPS_2980 or stre:GZL_p00222 or nsl:BOX37_11555 or cdx:CDES_11295 or mav:MAV_1572

13. Acetoacetyl-[Acyl-Carrier Protein] Synthase, EC 2.3.1.179, 2.3.1.180, 2.3.1.41
   Acetyl-ACP + Malonyl-acyl-carrierprotein- <-> CO2 + Acetoacetyl-ACP + ACP  (cytosol)
   Genes: salj:SMD11_1654 or mtj:J112_20430 or mav:MAV_1650 or msm:MSMEG_1204 or mcb:Mycch_1960 or cdx:CDES_11295

14. (3R)-3-Hydroxybutanoyl-[acyl-carrier protein]:NADP+ oxidoreductase, EC 1.1.1.100, 2.3.1.85, 2.3.1.86
   (R)-3-Hydroxybutanoyl-[acyl-carrier protein] + NADP <-> Acetoacetyl-ACP + NADPH  (cytosol)
   Genes: mgi:Mflv_2071 or mpa:MAP_0709 or mav:MAV_2709 or brw:GOP56_10450 or pel:SAR11G3_00933 or ndk:I601_0570 or mav:MAV_1587 or cceu:CBR64_17105 or sacg:FDZ84_06455 or sma:SAVERM_2370 or mav:MAV_5255 or amd:AMED_4941 or mav:MAV_4916 or mkr:MKOR_27400 or splb:SFPGR_11730 or mav:MAV_1650 or pko:PKOR_18575 or mavi:RC58_11765 or mmes:MMSR116_13455 or mno:Mnod_3437 or mav:MAV_4175 or mpa:MAP_0508 or sma:SAVERM_7259 or hyh:D3Y59_07045 or pcz:PCL1606_04840 or nno:NONO_c23190 or mav:MAV_3027 or drc:G0Q07_19920 or cthm:CFE_0983 or psyh:D0S48_15960 or mpa:MAP_0603 or mkn:MKAN_15770 or dwd:DSCW_59070 or bja:bll1230 or rer:RER_51740 or hqi:H9L05_06265 or rrd:RradSPS_2980 or stre:GZL_p00222 or nsl:BOX37_11555 or cdx:CDES_11295 or mav:MAV_1572

15. 3-oxo-dodecanoyl-[acyl-carrier protein] synthase, EC 2.3.1.179, 2.3.1.180, 2.3.1.41
   Decanoyl-ACP + Malonyl-acyl-carrierprotein- <-> CO2 + 3-oxododecanoyl-acp + ACP  (cytosol)
   Genes: salj:SMD11_1654 or mtj:J112_20430 or mav:MAV_1650 or msm:MSMEG_1204 or mcb:Mycch_1960 or cdx:CDES_11295

16. 3-Oxo-Dodecanoyl-[Acyl-Carrier Protein] Reductase, EC 1.1.1.100, 2.3.1.85, 2.3.1.86
   D-3-Hydroxydodecanoyl-[acp] + NADP <-> 3-oxododecanoyl-acp + NADPH  (cytosol)
   Genes: mgi:Mflv_2071 or mpa:MAP_0709 or mav:MAV_2709 or brw:GOP56_10450 or pel:SAR11G3_00933 or ndk:I601_0570 or mav:MAV_1587 or cceu:CBR64_17105 or sacg:FDZ84_06455 or sma:SAVERM_2370 or mav:MAV_5255 or amd:AMED_4941 or mav:MAV_4916 or mkr:MKOR_27400 or splb:SFPGR_11730 or mav:MAV_1650 or pko:PKOR_18575 or mavi:RC58_11765 or mmes:MMSR116_13455 or mno:Mnod_3437 or mav:MAV_4175 or mpa:MAP_0508 or sma:SAVERM_7259 or hyh:D3Y59_07045 or pcz:PCL1606_04840 or nno:NONO_c23190 or mav:MAV_3027 or drc:G0Q07_19920 or cthm:CFE_0983 or psyh:D0S48_15960 or mpa:MAP_0603 or mkn:MKAN_15770 or dwd:DSCW_59070 or bja:bll1230 or rer:RER_51740 or hqi:H9L05_06265 or rrd:RradSPS_2980 or stre:GZL_p00222 or nsl:BOX37_11555 or cdx:CDES_11295 or mav:MAV_1572

17. 3-Oxoacyl-[Acyl-Carrier-Protein] Synthase Homolog, EC 2.3.1.-, 2.3.1.179, 2.3.1.41
   hexadecanoyl-acp + H+ + Malonyl-acyl-carrierprotein- <-> 3-Oxostearoyl-[acp] + CO2 + ACP  (cytosol)
   Genes: salj:SMD11_1654 or mtj:J112_20430 or mav:MAV_1650 or msm:MSMEG_1204 or mcb:Mycch_1960 or cdx:CDES_11295

18. FabD, EC 2.3.1.39, 2.3.1.85, 2.3.1.86
   H+ + Malonyl-CoA + ACP <-> CoA + Malonyl-acyl-carrierprotein-  (cytosol)
   Genes: mav:MAV_4511 or mav:MAV_1650 or mpa:MAP_1996 or cdx:CDES_11295

19. 3-oxoacyl-[acyl-carrier-protein] synthase III, beta-ketoacyl-ACP synthase III / 3-ketoacyl-acyl carrier protein synthase III (KAS III), EC 2.3.1.179, 2.3.1.180, 2.3.1.38
   Acetyl-CoA + ACP <-> CoA + Acetyl-ACP  (cytosol)
   Genes: mav:MAV_1650 or cdx:CDES_11295

20. Fatty-Acyl-Acp Hydrolase (N-C8:0), EC 3.1.2.-, 3.1.2.14
   H2O + Octanoyl-ACP <-> octanoate + H+ + ACP  (cytosol)
   Genes: dba:Dbac_2031

21. Fatty-Acyl-Acp Hydrolase (N-C10:0), EC 3.1.2.-, 3.1.2.14
   H2O + Decanoyl-ACP <-> Decanoate + H+ + ACP  (cytosol)
   Genes: dba:Dbac_2031

22. 3.1.2.21-RXN, EC 3.1.2.14
   H2O + Dodecanoyl-ACP <-> ddca + H+ + ACP  (cytosol)
   Genes: dba:Dbac_2031

23. ACCOACr, EC 6.4.1.2
   ATP + Acetyl-CoA + H2CO3 -> Malonyl-CoA + ADP + Phosphate + H+  (cytosol)
   Genes: mav:MAV_1671 or rbm:TEF_07015 or mav:MAV_2190 or mdu:MDUV_27590 or mao:MAP4_0378 or dku:Desku_1654

24. Fatty-Acid Synthase, EC 2.3.1.85, 2.3.1.86, 4.2.1.58
   (R)-3-Hydroxyoctanoyl-[acyl-carrier protein] <-> (2E)-Octenoyl-[acp] + H2O  (cytosol)
   Genes: mav:MAV_1650 or cdx:CDES_11295

25. Trans Oct-2-Enoyl-[Acp] Reductase, EC 1.3.1.9, 2.3.1.86
   NAD + Octanoyl-ACP <-> NADH + H+ + (2E)-Octenoyl-[acp]  (cytosol)
   Genes: mav:MAV_1650 or caba:SBC2_30110 or mpa:MAP_1654c or cdx:CDES_11295

26. Enoyl-[Acyl-Carrier-Protein] Reductase (Nadph) (N-C8:0), EC 1.3.1.10, 1.3.1.39, 2.3.1.85
   NADPH + H+ + (2E)-Octenoyl-[acp] <-> NADP + Octanoyl-ACP  (cytosol)
   Genes: caba:SBC2_30110

27. Fatty-Acid Synthase, EC 2.3.1.85, 2.3.1.86, 4.2.1.59
   HMA <-> (2E)-Tetradecenoyl-[acp] + H2O  (cytosol)
   Genes: mav:MAV_1650 or cdx:CDES_11295

28. C-acyltransferase(decarboxylating, oxoacyl- and enoyl-reducing), EC 1.3.1.9, 2.3.1.86
   NAD + Myristoyl-ACP <-> NADH + 2 H+ + (2E)-Tetradecenoyl-[acp]  (cytosol)
   Genes: mav:MAV_1650 or caba:SBC2_30110 or mpa:MAP_1654c or cdx:CDES_11295

29. C-acyltransferase(decarboxylating, oxoacyl- and enoyl-reducing and, EC 1.3.1.10, 2.3.1.85
   NADP + Myristoyl-ACP <-> NADPH + 2 H+ + (2E)-Tetradecenoyl-[acp]  (cytosol)
   Genes: caba:SBC2_30110

30. Fatty-Acid Synthase, EC 2.3.1.85, 2.3.1.86, 4.2.1.58
   D-3-Hydroxyhexanoyl-[acp] <-> H2O + (2E)-Hexenoyl-[acp]  (cytosol)
   Genes: mav:MAV_1650 or cdx:CDES_11295

31. Trans Hex-2-Enoyl-[Acp]-Reductase, EC 1.3.1.9, 2.3.1.86
   NAD + Hexanoyl-ACP <-> (2E)-Hexenoyl-[acp] + NADH + H+  (cytosol)
   Genes: mav:MAV_1650 or caba:SBC2_30110 or mpa:MAP_1654c or cdx:CDES_11295

32. Enoyl-[Acyl-Carrier-Protein] Reductase (Nadph) (N-C6:0), EC 1.3.1.10, 1.3.1.39, 2.3.1.85
   NADPH + H+ + (2E)-Hexenoyl-[acp] <-> NADP + Hexanoyl-ACP  (cytosol)
   Genes: caba:SBC2_30110

33. Fatty-Acid Synthase, EC 2.3.1.85, 2.3.1.86, 4.2.1.61
   2 H+ + R-3-hydroxypalmitoyl-acyl-carrierprotein- <-> H2O + (2E)-Hexadecenoyl-[acp]  (cytosol)
   Genes: mav:MAV_1650 or cdx:CDES_11295

34. 2enoyl-acp reductase (c16:0), EC 1.3.1.9, 2.3.1.86
   NAD + hexadecanoyl-acp <-> (2E)-Hexadecenoyl-[acp] + NADH + H+  (cytosol)
   Genes: mav:MAV_1650 or caba:SBC2_30110 or mpa:MAP_1654c or cdx:CDES_11295

35. Hexadecanoyl-[Acyl-Carrier Protein:Malonyl-Coa, EC 1.3.1.10, 2.3.1.85
   NADPH + H+ + (2E)-Hexadecenoyl-[acp] <-> NADP + hexadecanoyl-acp  (cytosol)
   Genes: caba:SBC2_30110

36. Fatty-Acid Synthase, EC 2.3.1.85, 2.3.1.86, 4.2.1.58
   (R)-3-Hydroxydecanoyl-[acyl-carrier protein] <-> H2O + H+ + (2E)-Decenoyl-[acp]  (cytosol)
   Genes: mav:MAV_1650 or cdx:CDES_11295

37. 2enoyl-acp reductase (c10:0), EC 1.3.1.9, 2.3.1.86
   NAD + Decanoyl-ACP <-> (2E)-Decenoyl-[acp] + NADH + 2 H+  (cytosol)
   Genes: mav:MAV_1650 or caba:SBC2_30110 or mpa:MAP_1654c or cdx:CDES_11295

38. Enoyl-[Acyl-Carrier-Protein] Reductase (Nadph) (N-C10:0), EC 1.3.1.10, 2.3.1.85
   NADPH + 2 H+ + (2E)-Decenoyl-[acp] <-> NADP + Decanoyl-ACP  (cytosol)
   Genes: caba:SBC2_30110

39. Crotonoyl-[Acyl-Carrier-Protein] Hydratase, EC 4.2.1.58
   (R)-3-Hydroxybutanoyl-[acyl-carrier protein] <-> H2O + But-2-enoyl-[acyl-carrier protein]  (cytosol)
   Genes: mav:MAV_1650 or cdx:CDES_11295

40. 2enoyl-acp reductase (c4:0), EC 1.3.1.9, 2.3.1.86
   NAD + Butyryl-ACP <-> But-2-enoyl-[acyl-carrier protein] + NADH + 2 H+  (cytosol)
   Genes: mav:MAV_1650 or caba:SBC2_30110 or mpa:MAP_1654c or cdx:CDES_11295

41. Enoyl-[Acyl-Carrier-Protein] Reductase (Nadph) (N-C4:0), EC 1.3.1.10
   NADPH + 2 H+ + But-2-enoyl-[acyl-carrier protein] <-> NADP + Butyryl-ACP  (cytosol)
   Genes: caba:SBC2_30110

42. Fatty-Acid Synthase, EC 2.3.1.85, 2.3.1.86, 4.2.1.58
   D-3-Hydroxydodecanoyl-[acp] <-> H2O + (2E)-Dodecenoyl-[acp]  (cytosol)
   Genes: mav:MAV_1650 or cdx:CDES_11295

43. Trans Dodec-2-Enoyl-[Acp] Reductase, EC 1.3.1.9, 2.3.1.86
   NAD + Dodecanoyl-ACP <-> (2E)-Dodecenoyl-[acp] + NADH + 2 H+  (cytosol)
   Genes: mav:MAV_1650 or caba:SBC2_30110 or mpa:MAP_1654c or cdx:CDES_11295

44. Enoyl-[Acyl-Carrier-Protein] Reductase (Nadph) (N-C12:0), EC 1.3.1.10, 1.3.1.39, 2.3.1.85
   NADPH + 2 H+ + (2E)-Dodecenoyl-[acp] <-> NADP + Dodecanoyl-ACP  (cytosol)
   Genes: caba:SBC2_30110